One subsystem of Latilactobacillus_sakei_ELA214064_testmultiplegenomes (TheMEMOLab/SalmonMicrobialGenomeAtlas_SMGA), a genome-scale metabolic model of Latilactobacillus sakei: 11 reactions and 2 genes.
The model file names no subsystems; reactions are grouped by the subsystem or pathway that their identifiers have in BiGG, VMH, KEGG or MetaCyc, so a group may be only a fragment of its pathway.

1. L tyrosine 2 oxoglutarate aminotransferase, EC 2.6.1.1, 2.6.1.5, 2.6.1.57
   2-Oxoglutarate + L-Tyrosine <=> L-Glutamate + 3-(4-Hydroxyphenyl)pyruvate  (cytosol)
   Genes: Latilactobacillus_sakei_ELA214064__testmultiplegenomes.RAST.CDS.1320 or Latilactobacillus_sakei_ELA214064__testmultiplegenomes.RAST.CDS.268

2. chorismate hydroxymutase, EC 5.4.4.2, 5.4.99.6
   Chorismate => Isochorismate  (cytosol)
   Genes: unknown gene

3. 1R 6R 6 hydroxy 2 succinylcyclohexa 2 4 diene 1 carboxylate hydrolyase 2 succinylbenzoate forming, EC 4.2.1.113
   2-Succinyl-6-hydroxy-2,4-cyclohexadiene-1-carboxylate => H2O + O-Succinylbenzoate  (cytosol)
   Genes: unknown gene

4. O Succinylbenzoate CoA ligase AMP forming, EC 6.2.1.26
   ATP + CoA + O-Succinylbenzoate => H+ + Diphosphate + AMP + O-Succinylbenzoyl-CoA  (cytosol)
   Genes: unknown gene

5. S adenosyl L methionine 3 all trans octaprenylbenzene 1 2 diol 2 O methyltransferase, EC 2.1.1.222
   S-Adenosyl-L-methionine + 2-Octaprenyl-6-hydroxyphenol => H+ + S-Adenosyl-L-homocysteine + 2-Octaprenyl-6-methoxyphenol  (cytosol)
   Genes: unknown gene

6. R04989, EC 1.14.13.-
   O2 + NADPH + 2-Octaprenyl-6-methoxyphenol => H2O + H+ + NADP+ + 2-Octaprenyl-6-methoxy-1,4-benzoquinone  (cytosol)
   Genes: unknown gene

7. R_rxn03397, EC 2.1.1.201
   S-Adenosyl-L-methionine + 2-Octaprenyl-6-methoxy-1,4-benzoquinone => H+ + S-Adenosyl-L-homocysteine + 2-Octaprenyl-3-methyl-6-methoxy-1,4-benzoquinone  (cytosol)
   Genes: unknown gene

8. 2 Octaprenyl 3 methyl 6 methoxy 1 4 benzoquinone NADPH2 oxygen oxidoreductase, EC 1.14.13.-
   H+ + O2 + NADPH + 2-Octaprenyl-3-methyl-6-methoxy-1,4-benzoquinone => H2O + NADP+ + ocmhmxbq  (cytosol)
   Genes: unknown gene

9. R05614, EC 2.1.1.64
   S-Adenosyl-L-methionine + ocmhmxbq => H+ + S-Adenosyl-L-homocysteine + Ubiquinone-8  (cytosol)
   Genes: unknown gene

10. all trans octaprenyl diphosphate 4 hydroxybenzoate 3 octaprenyltransferase, EC 2.5.1.-, 2.5.1.39
   All-trans-Octaprenyl diphosphate + 4-Hydroxybenzoate => H+ + Diphosphate + 3-Octaprenyl-4-hydroxybenzoate  (cytosol)
   Genes: unknown gene

11. 3 octaprenyl 4 hydroxybenzoate carboxy lyase, EC 4.1.1.-
   H+ + 3-Octaprenyl-4-hydroxybenzoate => CO2 + 2-Octaprenylphenol  (cytosol)
   Genes: unknown gene

Genes: Latilactobacillus_sakei_ELA214064__testmultiplegenomes.RAST.CDS.1320, Latilactobacillus_sakei_ELA214064__testmultiplegenomes.RAST.CDS.268

Subsystem: Ubiquinone and other terpenoid-quinone biosynthesis